One subsystem of 657310.3 (emmamglass/PATHGENN), a genome-scale metabolic model of Enterococcus faecalis: 21 reactions and 33 genes.
The model file names no subsystems; reactions are grouped by the subsystem or pathway that their identifiers have in BiGG, VMH, KEGG or MetaCyc, so a group may be only a fragment of its pathway.
Gene identifiers with a prefix, such as efd:EFD32_0355, appear to be sequence matches in KEGG and can belong to other species.

reaction | equation | compartment | EC | gene rule | PMID
2-Dehydro-3-Deoxy-D-Gluconate-6-Phosphate D-Glyceraldehyde-3-Phosphate-Lyase | 2-Keto-3-deoxy-6-phosphogluconate <-> Pyruvate + Glyceraldehyde3-phosphate | cytosol | 4.1.2.-, 4.1.2.14 | efd:EFD32_0355 or efl:EF62_2598 or efl:EF62_2584 | -
Transaldolase | Glyceraldehyde3-phosphate + Sedoheptulose7-phosphate <-> D-fructose-6-phosphate + D-Erythrose4-phosphate | cytosol | 2.2.1.2 | efl:EF62_2583 or cpat:CLPA_c08110 | -
D-Fructose 6-phosphate:D-glyceraldehyde-3-phosphate glycolaldehyde transferase | D-Xylulose5-phosphate + D-Erythrose4-phosphate <-> Glyceraldehyde3-phosphate + 6-O-phosphonato-beta-D-fructofuranose | cytosol | 2.2.1.1 | apv:Apar_0129 | -
Transketolase | D-Xylulose5-phosphate + alpha-D-Ribose 5-phosphate <-> Glyceraldehyde3-phosphate + Sedoheptulose7-phosphate | cytosol | 2.2.1.1 | apv:Apar_0129 | -
2-Deoxy-D-Ribose-5-Phosphate Acetaldehyde-Lyase (D-Glyceraldehyde-3-Phosphate-Forming) | deoxyribose-5-phosphate <-> Acetaldehyde + Glyceraldehyde3-phosphate | cytosol | 4.1.2.4 | efa:EF0174 | -
ATP:(R)-glycerate 2-phosphotransferase | ATP + Glycerate <-> 2-Phospho-D-glycerate + ADP + H+ | cytosol | 2.7.1.-, 2.7.1.165, 2.7.1.31 | efa:EF2646 | -
Ribokinase | D-Ribose + ATP <-> ADP + H+ + ribose-5-phosphate | cytosol | 2.7.1.15 | mbj:KQ51_01759 or efa:EF2961 or phau:PH4a_17015 or pcib:F9282_09580 or pvl:AOB99_08105 | -
5-phosphoribose pyrophosphorylase | ATP + ribose-5-phosphate <-> AMP + H+ + PRPP | cytosol | 2.7.6.1 | efq:DR75_973 or efi:OG1RF_12431 | -
5-phosphoribose isomerase | ribose-5-phosphate <-> D-Ribulose5-phosphate | cytosol | 5.3.1.6 | efs:EFS1_0140 | -
Phosphogluconate Dehydrogenase (Decarboxylating) | NADP + 6-Phospho-D-gluconate <-> NADPH + CO2 + D-Ribulose5-phosphate | cytosol | 1.1.1.351, 1.1.1.44 | mkr:MKOR_00050 or snu:SPNA45_01674 or ene:ENT_30760 or efs:EFS1_2570 | -
Erythrose-4-Phosphate Epimerase | D-Ribulose5-phosphate <-> D-Xylulose5-phosphate | cytosol | 5.1.3.1 | efa:EF3118 or cml:BN424_1535 | -
Phosphoglucomutase | Ribose 1-phosphate <-> alpha-D-Ribose 5-phosphate | cytosol | 5.4.2.2, 5.4.2.7 | efs:EFS1_1950 or salx:SALLE_v1c03860 or efl:EF62_0559 or efi:OG1RF_11856 | -
ATP:2-dehydro-3-deoxy-D-gluconate 6-phosphotransferase | ATP + 2-keto-3-deoxygluconate <-> 2-Dehydro-3-deoxy-D-galactonate 6-phosphate + ADP + H+ | cytosol | 2.7.1.45 | efi:OG1RF_10311 or ene:ENT_22510 | -
2-Deoxy-D-ribose 1-phosphate 1,5-phosphomutase | deoxyribose-1-phosphate <-> deoxyribose-5-phosphate | cytosol | 5.4.2.7 | efl:EF62_0559 | -
Deoxyribokinase | deoxyribose-5-phosphate + ADP + H+ <-> Thyminose + ATP | cytosol | 2.7.1.15 | mbj:KQ51_01759 or efa:EF2961 or phau:PH4a_17015 or pcib:F9282_09580 or pvl:AOB99_08105 | -
6-phosphoglucose dehydrogenase | NADP + beta-D-Glucose 6-phosphate <-> NADPH + H+ + 6-phospho-D-glucono-1-5-lactone | cytosol | 1.1.1.49 | ene:ENT_20830 | -
6-Phosphogluconolactonase | 6-phospho-D-glucono-1-5-lactone + H2O <-> H+ + 6-Phospho-D-gluconate | cytosol | 3.1.1.31 | efa:EF1918 | -
Gluconokinase | ATP + GLCN <-> 6-Phospho-D-gluconate + ADP + H+ | cytosol | 2.7.1.12 | ene:ENT_29830 | -
beta-D-Glucose:NADP+ 1-oxoreductase | NADP + beta-D-Glucose <-> NADPH + H+ + Gluconolactone | cytosol | 1.1.1.119, 1.1.1.47 | efa:EF2382 | -
D-Glucono-1,5-lactone lactonohydrolase | Gluconolactone + H2O <-> GLCN + H+ | cytosol | 3.1.1.17 | gim:F1728_26430 | -
beta-D-Glucose:NAD+ 1-oxoreductase | NAD + beta-D-Glucose <-> NADH + H+ + Gluconolactone | cytosol | 1.1.1.118, 1.1.1.47 | efa:EF2382 | -

Genes: efl:EF62_2583, cpat:CLPA_c08110, gim:F1728_26430, ene:ENT_29830, efd:EFD32_0355, efl:EF62_2598, efl:EF62_2584, apv:Apar_0129, efq:DR75_973, efi:OG1RF_12431, efa:EF2646, mbj:KQ51_01759, efa:EF2961, phau:PH4a_17015, pcib:F9282_09580, pvl:AOB99_08105, efs:EFS1_1950, salx:SALLE_v1c03860, efl:EF62_0559, efi:OG1RF_11856, mkr:MKOR_00050, snu:SPNA45_01674, ene:ENT_30760, efs:EFS1_2570, efi:OG1RF_10311, ene:ENT_22510, efs:EFS1_0140, efa:EF0174, efa:EF3118, cml:BN424_1535, efa:EF1918, ene:ENT_20830, efa:EF2382

Subsystem: Pentose phosphate pathway